One subsystem of temp_beforeGIMME (diCenzo-Lab/011_2023_Soybean_FBA), a genome-scale metabolic model of an organism or community that the file does not name: 21 reactions and 56 genes.
The model file names no subsystems; reactions are grouped by the subsystem or pathway that their identifiers have in BiGG, VMH, KEGG or MetaCyc, so a group may be only a fragment of its pathway.

1. Bacteroid_ATPS4r
   4 Bacteroid_MNXM1 [extracellular space] + Bacteroid_adp [cytosol] + Bacteroid_pi [cytosol] => Bacteroid_atp [cytosol] + Bacteroid_h2o [cytosol] + 3 Bacteroid_h [cytosol]
   Genes: (Bacteroid_bll1185 or Bacteroid_bll1186) and Bacteroid_bsl1187 and Bacteroid_bll1188 and Bacteroid_bll0439 and Bacteroid_bll0440 and Bacteroid_bll0441 and Bacteroid_bll0442 and Bacteroid_bll0443

2. Bacteroid_COBOU
   4 Bacteroid_h [cytosol] + 0.5 Bacteroid_o2 [cytosol] + Bacteroid_q8h2 [cytosol] <=> 4 Bacteroid_MNXM1 [extracellular space] + Bacteroid_h2o [cytosol] + Bacteroid_q8 [cytosol]
   Genes: (Bacteroid_bll3782 or Bacteroid_bll3783 or Bacteroid_blr1175) and (Bacteroid_bll3784 or Bacteroid_bll4480 or Bacteroid_blr1171) and (Bacteroid_bll3785 or Bacteroid_bll4481 or Bacteroid_blr1170) and Bacteroid_blr2763 and Bacteroid_blr2764 and Bacteroid_blr2766 and Bacteroid_bsr2765

3. Bacteroid_THD2
   2 Bacteroid_MNXM1 [extracellular space] + Bacteroid_nadh [cytosol] + Bacteroid_nadp [cytosol] => 2 Bacteroid_h [cytosol] + Bacteroid_nad [cytosol] + Bacteroid_nadph [cytosol]

4. Bacteroid_COBDM
   2 Bacteroid_h [cytosol] + Bacteroid_mql8 [cytosol] + 0.5 Bacteroid_o2 [cytosol] => 2 Bacteroid_MNXM1 [extracellular space] + Bacteroid_h2o [cytosol] + Bacteroid_mqn8 [cytosol]
   Genes: (Bacteroid_blr2485 and Bacteroid_blr2486 and (Bacteroid_bll0282 or Bacteroid_blr3729) and (Bacteroid_bll0283 or Bacteroid_blr3728)

5. Bacteroid_POX
   Bacteroid_h2o + Bacteroid_pyr + Bacteroid_q8 => Bacteroid_ac + Bacteroid_co2 + Bacteroid_q8h2  (cytosol)

6. Bacteroid_COBDU
   2 Bacteroid_h [cytosol] + 0.5 Bacteroid_o2 [cytosol] + Bacteroid_q8h2 [cytosol] => 2 Bacteroid_MNXM1 [extracellular space] + Bacteroid_h2o [cytosol] + Bacteroid_q8 [cytosol]
   Genes: (Bacteroid_blr2485 and Bacteroid_blr2486 and (Bacteroid_bll0282 or Bacteroid_blr3729) and (Bacteroid_bll0283 or Bacteroid_blr3728)

7. Bacteroid_PPA
   Bacteroid_h2o + Bacteroid_ppi => 2 Bacteroid_pi  (cytosol)
   Genes: Bacteroid_bll5026 or (Bacteroid_bll7647 or Bacteroid_blr0548)

8. Bacteroid_PPA2
   Bacteroid_h2o + Bacteroid_pppi <=> Bacteroid_h + Bacteroid_pi + Bacteroid_ppi  (cytosol)

9. Bacteroid_MPH
   Bacteroid_h2 [cytosol] + 2 Bacteroid_h [cytosol] + Bacteroid_mqn8 [cytosol] => 2 Bacteroid_MNXM1 [extracellular space] + Bacteroid_mql8 [cytosol]

10. Bacteroid_NADH11
   4 Bacteroid_h [cytosol] + Bacteroid_mqn8 [cytosol] + Bacteroid_nadh [cytosol] => 3 Bacteroid_MNXM1 [extracellular space] + Bacteroid_mql8 [cytosol] + Bacteroid_nad [cytosol]
   Genes: Bacteroid_blr6339 and (Bacteroid_bll0717 or Bacteroid_bll1051 or Bacteroid_bll2792 or Bacteroid_blr2205 or Bacteroid_blr3727) and Bacteroid_blr4279 and Bacteroid_bll4904 and Bacteroid_bll4905 and Bacteroid_bll4906 and Bacteroid_bll4907 and Bacteroid_bll4908 and Bacteroid_bll4909 and Bacteroid_bll4910 and Bacteroid_bll4911 and Bacteroid_bll4912 and Bacteroid_bll4914 and Bacteroid_bll4916 and Bacteroid_bll4917 and Bacteroid_bll4918 and Bacteroid_bll4919

11. Bacteroid_NADH16
   Bacteroid_h + Bacteroid_nadh + Bacteroid_q8 => Bacteroid_nad + Bacteroid_q8h2  (cytosol)
   Genes: Bacteroid_blr6339 and (Bacteroid_bll0717 or Bacteroid_bll1051 or Bacteroid_bll2792 or Bacteroid_blr2205 or Bacteroid_blr3727) and Bacteroid_blr4279 and Bacteroid_bll4904 and Bacteroid_bll4905 and Bacteroid_bll4906 and Bacteroid_bll4907 and Bacteroid_bll4908 and Bacteroid_bll4909 and Bacteroid_bll4910 and Bacteroid_bll4911 and Bacteroid_bll4912 and Bacteroid_bll4914 and Bacteroid_bll4916 and Bacteroid_bll4917 and Bacteroid_bll4918 and Bacteroid_bll4919

12. Bacteroid_NADH17pp
   Bacteroid_h + Bacteroid_mqn8 + Bacteroid_nadh => Bacteroid_mql8 + Bacteroid_nad  (cytosol)
   Genes: Bacteroid_blr6339 and (Bacteroid_bll0717 or Bacteroid_bll1051 or Bacteroid_bll2792 or Bacteroid_blr2205 or Bacteroid_blr3727) and Bacteroid_blr4279 and Bacteroid_bll4904 and Bacteroid_bll4905 and Bacteroid_bll4906 and Bacteroid_bll4907 and Bacteroid_bll4908 and Bacteroid_bll4909 and Bacteroid_bll4910 and Bacteroid_bll4911 and Bacteroid_bll4912 and Bacteroid_bll4914 and Bacteroid_bll4916 and Bacteroid_bll4917 and Bacteroid_bll4918 and Bacteroid_bll4919

13. Bacteroid_NADPHQR2
   Bacteroid_h + Bacteroid_nadph + Bacteroid_q8 => Bacteroid_nadp + Bacteroid_q8h2  (cytosol)

14. Bacteroid_NADPHQR3
   Bacteroid_h + Bacteroid_mqn8 + Bacteroid_nadph => Bacteroid_mql8 + Bacteroid_nadp  (cytosol)

15. Bacteroid_NTRIR2x
   5 Bacteroid_h + 3 Bacteroid_nadh + Bacteroid_no2 => 2 Bacteroid_h2o + 3 Bacteroid_nad + Bacteroid_nh3  (cytosol)

16. Bacteroid_UPDH
   4 Bacteroid_h [cytosol] + Bacteroid_nadh [cytosol] + Bacteroid_q8 [cytosol] => 3 Bacteroid_MNXM1 [extracellular space] + Bacteroid_nad [cytosol] + Bacteroid_q8h2 [cytosol]
   Genes: Bacteroid_blr6339 and (Bacteroid_bll0717 or Bacteroid_bll1051 or Bacteroid_bll2792 or Bacteroid_blr2205 or Bacteroid_blr3727) and Bacteroid_blr4279 and Bacteroid_bll4904 and Bacteroid_bll4905 and Bacteroid_bll4906 and Bacteroid_bll4907 and Bacteroid_bll4908 and Bacteroid_bll4909 and Bacteroid_bll4910 and Bacteroid_bll4911 and Bacteroid_bll4912 and Bacteroid_bll4914 and Bacteroid_bll4916 and Bacteroid_bll4917 and Bacteroid_bll4918 and Bacteroid_bll4919

17. Bacteroid_UPH
   Bacteroid_h2 [cytosol] + 2 Bacteroid_h [cytosol] + Bacteroid_q8 [cytosol] => 2 Bacteroid_MNXM1 [extracellular space] + Bacteroid_q8h2 [cytosol]

18. Bacteroid_FRD7
   Bacteroid_q8 + Bacteroid_succ => Bacteroid_fum + Bacteroid_q8h2  (cytosol)
   Genes: Bacteroid_blr0512 and Bacteroid_blr0513 and Bacteroid_blr0514 and Bacteroid_blr0515

19. Bacteroid_G3PD5
   Bacteroid_glyc3p + Bacteroid_q8 => Bacteroid_dhap + Bacteroid_q8h2  (cytosol)

20. Bacteroid_LDH_D2
   Bacteroid_lac__D + Bacteroid_q8 => Bacteroid_pyr + Bacteroid_q8h2  (cytosol)

21. Bacteroid_G3PD6
   Bacteroid_glyc3p + Bacteroid_mqn8 => Bacteroid_dhap + Bacteroid_mql8  (cytosol)

Subsystem: bja00190